Nucleotide metabolism - Haloterrigena alkaliphila
KEGG pathway hakz01232
Organism: Haloterrigena alkaliphila (Prokaryotes > Archaea > Methanobacteriota > Haloterrigena)
The steps and any description are KEGG's general ones. This genome's genes are matched to them by orthology.
Class: Pathway map

Deoxyribonucleotide biosynthesis, ADP/GDP/CDP/UDP => dATP/dGTP/dCTP/dUTP (module M00053, complete in this genome):
1) ADP => dADP. dADP + Thioredoxin disulfide + H2O <=> Thioredoxin + ADP (R02017, EC 1.17.4.1). Catalysed by ribonucleoside-diphosphate reductase alpha chain: J0X25_17275; ribonucleoside-diphosphate reductase beta chain: J0X25_02515, J0X25_02705, J0X25_19805, J0X25_20365.
2) dADP <=> dATP. ATP + dADP <=> ADP + dATP (R01137, EC 2.7.4.6). Catalysed by nucleoside-diphosphate kinase: ndk (J0X25_00090).
3) New starting compound: GDP => dGDP. dGDP + Thioredoxin disulfide + H2O <=> GDP + Thioredoxin (R02019, EC 1.17.4.1). Catalysed by ribonucleoside-diphosphate reductase alpha chain: J0X25_17275; ribonucleoside-diphosphate reductase beta chain: J0X25_02515, J0X25_02705, J0X25_19805, J0X25_20365.
4) dGDP <=> dGTP. ATP + dGDP <=> ADP + dGTP (R01857, EC 2.7.4.6). Catalysed by nucleoside-diphosphate kinase: ndk.
5) New starting compound: CDP => dCDP. dCDP + Thioredoxin disulfide + H2O <=> Thioredoxin + CDP (R02024, EC 1.17.4.1). Catalysed by ribonucleoside-diphosphate reductase alpha chain: J0X25_17275; ribonucleoside-diphosphate reductase beta chain: J0X25_02515, J0X25_02705, J0X25_19805, J0X25_20365.
6) dCDP <=> dCTP. ATP + dCDP <=> ADP + dCTP (R02326, EC 2.7.4.6). Catalysed by nucleoside-diphosphate kinase: ndk.
7) New starting compound: UDP <=> dUDP. dUDP + Thioredoxin disulfide + H2O <=> Thioredoxin + UDP (R02018, EC 1.17.4.1). Catalysed by ribonucleoside-diphosphate reductase alpha chain: J0X25_17275; ribonucleoside-diphosphate reductase beta chain: J0X25_02515, J0X25_02705, J0X25_19805, J0X25_20365.
8) dUDP <=> dUTP. ATP + dUDP <=> ADP + dUTP (R02331, EC 2.7.4.6). Catalysed by nucleoside-diphosphate kinase: ndk.

Pyrimidine deoxyribonucleotide biosynthesis, UDP => dTTP (module M00938, complete in this genome):
1) UDP <=> dUDP. Reaction R02018 (J0X25_17275, J0X25_02515, J0X25_02705, J0X25_19805, J0X25_20365), as in step 7 of module M00053.
2) dUDP <=> dUTP. Reaction R02331 (ndk), as in step 8 of module M00053.
3) dUTP => dUMP. dUTP + H2O <=> dUMP + Diphosphate (R02100, EC 3.6.1.23). Catalysed by dUTP diphosphatase: J0X25_04620.
4) dUMP => dTMP. dUMP + 5,10-Methylenetetrahydrofolate <=> Dihydrofolate + dTMP (R02101, EC 2.1.1.45). Catalysed by thymidylate synthase: thyA (J0X25_15195).
5) dTMP => dTDP. ATP + dTMP <=> ADP + dTDP (R02094, EC 2.7.4.9). Catalysed by dTMP kinase: tmk (J0X25_10505).
6) dTDP <=> dTTP. ATP + dTDP <=> ADP + dTTP (R02093, EC 2.7.4.6). Catalysed by nucleoside-diphosphate kinase: ndk.

Pyrimidine ribonucleotide biosynthesis, UMP => UDP/UTP,CDP/CTP (module M00052, complete in this genome):
1) UMP <=> UDP. ATP + UMP <=> ADP + UDP (R00158, EC 2.7.4.22). Catalysed by uridylate kinase: pyrH (J0X25_05115).
2) UDP <=> UTP. ATP + UDP <=> ADP + UTP (R00156, EC 2.7.4.6). Catalysed by nucleoside-diphosphate kinase: ndk.
3) UTP => CTP. ATP + UTP + Ammonia <=> ADP + Orthophosphate + CTP (R00571, EC 6.3.4.2). Catalysed by CTP synthase: pyrG (J0X25_10995). Alternatively: ATP + UTP + L-Glutamine + H2O <=> ADP + Orthophosphate + CTP + L-Glutamate (R00573, EC 6.3.4.2). Catalysed by CTP synthase: pyrG.
4) CTP <=> CDP. ATP + CDP <=> ADP + CTP (R00570, EC 2.7.4.6). Catalysed by nucleoside-diphosphate kinase: ndk.

Adenine ribonucleotide biosynthesis, IMP => ADP,ATP (module M00049, complete in this genome):
1) IMP => N6-(1,2-Dicarboxyethyl)-AMP. GTP + IMP + L-Aspartate <=> GDP + Orthophosphate + N6-(1,2-Dicarboxyethyl)-AMP (R01135, EC 6.3.4.4). Catalysed by adenylosuccinate synthase: J0X25_13235.
2) N6-(1,2-Dicarboxyethyl)-AMP => AMP. N6-(1,2-Dicarboxyethyl)-AMP <=> Fumarate + AMP (R01083, EC 4.3.2.2). Catalysed by adenylosuccinate lyase: purB (J0X25_11310).
3) AMP <=> ADP. ATP + AMP <=> 2 ADP (R00127, EC 2.7.4.3). Catalysed by adenylate kinase: J0X25_17735; adenylate kinase: J0X25_16215.
4) ADP <=> ATP. ATP + NDP <=> ADP + Nucleoside triphosphate (R00331, EC 2.7.4.6). Catalysed by nucleoside-diphosphate kinase: ndk.

Guanine ribonucleotide biosynthesis, IMP => GDP,GTP (module M00050, partly present):
1) IMP => Xanthosine 5'-phosphate. IMP + NAD+ + H2O <=> Xanthosine 5'-phosphate + NADH + H+ (R01130, EC 1.1.1.205). Catalysed by IMP dehydrogenase: J0X25_03160, guaB (J0X25_16565).
2) Xanthosine 5'-phosphate => GMP. ATP + Xanthosine 5'-phosphate + Ammonia <=> AMP + Diphosphate + GMP (R01230, EC 6.3.5.2). Catalysed by GMP synthase (glutamine-hydrolysing): J0X25_06720, guaA (J0X25_11000), J0X25_14305. Alternatively: ATP + Xanthosine 5'-phosphate + L-Glutamine + H2O <=> AMP + Diphosphate + GMP + L-Glutamate (R01231, EC 6.3.5.2). Catalysed by GMP synthase (glutamine-hydrolysing): J0X25_06720, guaA, J0X25_14305.
3) GMP <=> GDP. Reaction R00332. No gene is listed for this step.
4) GDP <=> GTP. ATP + GDP <=> ADP + GTP (R00330, EC 2.7.4.6). Catalysed by nucleoside-diphosphate kinase: ndk.

Further reactions:
- IMP => Inosine. IMP + H2O <=> Inosine + Orthophosphate (R01126, EC 3.1.3.5). Catalysed by 5'/3'-nucleotidase: surE (J0X25_14005), surE (J0X25_14235).
- AMP => Adenosine. AMP + H2O <=> Adenosine + Orthophosphate (R00183, EC 3.1.3.5). Catalysed by 5'/3'-nucleotidase: surE.
- GMP => Guanosine. GMP + H2O <=> Guanosine + Orthophosphate (R01227, EC 3.1.3.5). Catalysed by 5'/3'-nucleotidase: surE.
- Guanosine <=> Guanine. Guanosine + Orthophosphate <=> Guanine + alpha-D-Ribose 1-phosphate (R02147, EC 2.4.2.15). Catalysed by guanosine phosphorylase: J0X25_10220.
- Adenine <=> AMP. AMP + Diphosphate <=> Adenine + 5-Phospho-alpha-D-ribose 1-diphosphate (R00190, EC 2.4.2.7). Catalysed by adenine phosphoribosyltransferase: J0X25_00285, J0X25_11510, J0X25_16840.
- Adenine => Hypoxanthine. Adenine + H2O <=> Hypoxanthine + Ammonia (R01244, EC 3.5.4.2). Catalysed by adenine deaminase: J0X25_18055, ade (J0X25_19365).
- dGMP => Deoxyguanosine. dGMP + H2O <=> Deoxyguanosine + Orthophosphate (R01968, EC 3.1.3.5). Catalysed by 5'/3'-nucleotidase: surE.
- Uracil => UMP. UMP + Diphosphate <=> Uracil + 5-Phospho-alpha-D-ribose 1-diphosphate (R00966, EC 2.4.2.9). Catalysed by uracil phosphoribosyltransferase: upp (J0X25_07100).
- UMP => Uridine. UMP + H2O <=> Uridine + Orthophosphate (R00963, EC 3.1.3.5). Catalysed by 5'/3'-nucleotidase: surE.
- Uridine => UMP. ATP + Uridine <=> ADP + UMP (R00964, EC 2.7.1.48). Catalysed by uridine kinase: udk (J0X25_03595).
- Uridine => UMP. GTP + Uridine <=> GDP + UMP (R00968, EC 2.7.1.48). Catalysed by uridine kinase: udk.
- Uridine <=> Uracil. Uridine + Orthophosphate <=> Uracil + alpha-D-Ribose 1-phosphate (R01876, EC 2.4.2.3). Catalysed by uridine phosphorylase: J0X25_00440.
- CMP => Cytidine. CMP + H2O <=> Cytidine + Orthophosphate (R00511, EC 3.1.3.5). Catalysed by 5'/3'-nucleotidase: surE.
- Cytidine => CMP. ATP + Cytidine <=> ADP + CMP (R00513, EC 2.7.1.48). Catalysed by uridine kinase: udk.
- CMP <=> CDP. ATP + CMP <=> ADP + CDP (R00512, EC 2.7.4.25). Catalysed by CMP/dCMP kinase: J0X25_16555, J0X25_17755.
- Cytidine => CMP. GTP + Cytidine <=> GDP + CMP (R00517, EC 2.7.1.48). Catalysed by uridine kinase: udk.
- Cytidine => Uridine. Cytidine + H2O <=> Uridine + Ammonia (R01878, EC 3.5.4.5). Catalysed by cytidine deaminase: cdd (J0X25_00455).
- dUMP => dUDP. ATP + dUMP <=> ADP + dUDP (R02098, EC 2.7.4.9). Catalysed by dTMP kinase: tmk.
- dUMP => Deoxyuridine. dUMP + H2O <=> Deoxyuridine + Orthophosphate (R02102, EC 3.1.3.5). Catalysed by 5'/3'-nucleotidase: surE.
- dCMP => Deoxycytidine. dCMP + H2O <=> Deoxycytidine + Orthophosphate (R01664, EC 3.1.3.5). Catalysed by 5'/3'-nucleotidase: surE.
- dCMP <=> dCDP. ATP + dCMP <=> ADP + dCDP (R01665, EC 2.7.4.25). Catalysed by CMP/dCMP kinase: J0X25_16555, J0X25_17755.
- Deoxycytidine => Deoxyuridine. Deoxycytidine + H2O <=> Deoxyuridine + Ammonia (R02485, EC 3.5.4.5). Catalysed by cytidine deaminase: cdd.
- dCTP => dUTP. dCTP + H2O <=> dUTP + Ammonia (R02325, EC 3.5.4.13). Catalysed by dCTP deaminase: dcd (J0X25_14190).
- dTMP => Thymidine. dTMP + H2O <=> Thymidine + Orthophosphate (R01569, EC 3.1.3.5). Catalysed by 5'/3'-nucleotidase: surE.
- Xanthosine 5'-phosphate => Xanthosine. Xanthosine 5'-phosphate + H2O <=> Xanthosine + Orthophosphate (R02719, EC 3.1.3.5). Catalysed by 5'/3'-nucleotidase: surE.
- XTP => Xanthosine 5'-phosphate. XTP + H2O <=> Xanthosine 5'-phosphate + Diphosphate (R02720, EC 3.6.1.66). Catalysed by XTP/dITP diphosphohydrolase: J0X25_03155.
- dIDP <=> dITP. ATP + dIDP <=> ADP + dITP (R03530, EC 2.7.4.6). Catalysed by nucleoside-diphosphate kinase: ndk.
- dITP => 2'-Deoxyinosine 5'-phosphate. dITP + H2O <=> 2'-Deoxyinosine 5'-phosphate + Diphosphate (R03531, EC 3.6.1.66). Catalysed by XTP/dITP diphosphohydrolase: J0X25_03155.
- 2'-Deoxyinosine 5'-phosphate => Deoxyinosine. 2'-Deoxyinosine 5'-phosphate + H2O <=> Deoxyinosine + Orthophosphate (R12958, EC 3.1.3.5). Catalysed by 5'/3'-nucleotidase: surE.
- XTP => XDP. XTP + H2O <=> XDP + Orthophosphate (R12589, EC 3.6.1.73). Catalysed by inosine/xanthosine triphosphatase: J0X25_11145.
- ITP => IDP. ITP + H2O <=> IDP + Orthophosphate (R00719, EC 3.6.1.73). Catalysed by inosine/xanthosine triphosphatase: J0X25_11145.
- IDP <=> ITP. ATP + IDP <=> ADP + ITP (R00722, EC 2.7.4.6). Catalysed by nucleoside-diphosphate kinase: ndk.
- dAMP <=> dADP. ATP + dAMP <=> ADP + dADP (R01547, EC 2.7.4.3). Catalysed by adenylate kinase: J0X25_17735; adenylate kinase: J0X25_16215.
- dAMP => Deoxyadenosine. dAMP + H2O <=> Deoxyadenosine + Orthophosphate (R02088, EC 3.1.3.5). Catalysed by 5'/3'-nucleotidase: surE.

Modules complete in this genome:
- Adenine ribonucleotide biosynthesis, IMP => ADP,ATP (M00049)
- Pyrimidine ribonucleotide biosynthesis, UMP => UDP/UTP,CDP/CTP (M00052)
- Deoxyribonucleotide biosynthesis, ADP/GDP/CDP/UDP => dATP/dGTP/dCTP/dUTP (M00053)
- Pyrimidine deoxyribonucleotide biosynthesis, UDP => dTTP (M00938)
